One subsystem of FNED7-bin-1 (celawson87/reverseEcology), a genome-scale metabolic model of an organism or community that the file does not name: 12 reactions and 9 genes.
The model file names no subsystems; reactions are grouped by the subsystem or pathway that their identifiers have in BiGG, VMH, KEGG or MetaCyc, so a group may be only a fragment of its pathway.

- ATP + 6-hydroxymethyl dihydropterin ⇌ AMP + H+ + 2-Amino-4-hydroxy-6-hydroxymethyl-7-8-dihydropteridinediphosphate in the cytosol. ATP 2 amino 4 hydroxy 6 hydroxymethyl 7 8 dihydropteridine 6 pyrophosphotransferase (EC 2.7.6.3), encoded by FNED7-bin-1_CDS_1837.
- ABEE + 2-Amino-4-hydroxy-6-hydroxymethyl-7-8-dihydropteridinediphosphate → PPi + H+ + Dihydropteroate in the cytosol. 2 amino 4 hydroxy 6 hydroxymethyl 7 8 dihydropteridine diphosphate 4 aminobenzoate 2 amino 4 hydroxydihydropteridine 6 methenyltransferase (EC 2.5.1.15), encoded by FNED7-bin-1_CDS_1839.
- ABEE + 6-hydroxymethyl dihydropterin ⇌ H2O + Dihydropteroate in the cytosol. 2 amino 4 hydroxy 6 hydroxymethyl 7 8 dihydropteridine 4 aminobenzoate 2 amino 4 hydroxydihydropteridine 6 methenyltransferase (EC 2.5.1.15), encoded by FNED7-bin-1_CDS_1839.
- ATP + L-Glutamate + Dihydropteroate → ADP + Phosphate + H+ + Dihydrofolate in the cytosol. 7,8-dihydropteroate:L-glutamate ligase (ADP-forming) (EC 6.3.2.12, 6.3.2.17), encoded by FNED7-bin-1_CDS_2147 and FNED7-bin-1_CDS_2147.
- L-Glutamine + Chorismate ⇌ L-Glutamate + ADC in the cytosol. chorismate:L-glutamine aminotransferase (EC 2.6.1.85), encoded by (FNED7-bin-1_CDS_2414 or FNED7-bin-1_CDS_1980) or (FNED7-bin-1_CDS_1980 or FNED7-bin-1_CDS_2414) or FNED7-bin-1_CDS_2877.
- ATP + L-Glutamate + Tetrahydrofolate → ADP + Phosphate + H+ + THF-L-glutamate in the cytosol. Tetrahydrofolate:L-glutamate gamma-ligase (ADP-forming) (EC 6.3.2.17), encoded by FNED7-bin-1_CDS_2147 and FNED7-bin-1_CDS_2147.
- ADC → Pyruvate + H+ + ABEE in the cytosol. 4-amino-4-deoxychorismate pyruvate-lyase (EC 4.1.3.38), encoded by FNED7-bin-1_CDS_2876.
- H2O + GTP → Formamidopyrimidine nucleoside triphosphate in the cytosol. GTP 8 9 hydrolase (EC 3.5.4.16), encoded by FNED7-bin-1_CDS_1840.
- H2O + Formamidopyrimidine nucleoside triphosphate ⇌ Formate + H+ + 2,5-Diaminopyrimidine nucleoside triphosphate in the cytosol. formamidopyrimidine nucleoside triphosphate amidohydrolase (EC 3.5.4.16), encoded by FNED7-bin-1_CDS_1840.
- 2,5-Diaminopyrimidine nucleoside triphosphate ⇌ 2,5-Diamino-6-(5'-triphosphoryl-3',4'-trihydroxy-2'-oxopentyl)- amino-4-oxopyrimidine in the cytosol. 2 5 Diaminopyrimidine nucleoside triphosphate mutase (EC 3.5.4.16), encoded by FNED7-bin-1_CDS_1840.
- 2,5-Diamino-6-(5'-triphosphoryl-3',4'-trihydroxy-2'-oxopentyl)- amino-4-oxopyrimidine → H2O + 7,8-Dihydroneopterin 3'-triphosphate in the cytosol. 2 Amino 4 hydroxy 6 erythro 1 2 3 trihydroxypropyl dihydropteridine triphosphate hydrolase (EC 3.5.4.16), encoded by FNED7-bin-1_CDS_1840.
- 3 H2O + 7,8-Dihydroneopterin 3'-triphosphate → 3 Phosphate + 3 H+ + Dihydroneopterin in the cytosol. 2 Amino 4 hydroxy 6 erythro 1 2 3 trihydroxypropyl dihydropteridine triphosphate phosphohydrolase alkaline optimum (EC 3.1.3.1), encoded by FNED7-bin-1_CDS_2192.

Genes: FNED7-bin-1_CDS_1839, FNED7-bin-1_CDS_1840, FNED7-bin-1_CDS_1837, FNED7-bin-1_CDS_2192, FNED7-bin-1_CDS_2876, FNED7-bin-1_CDS_2414, FNED7-bin-1_CDS_1980, FNED7-bin-1_CDS_2877, FNED7-bin-1_CDS_2147

Subsystem: Folate biosynthesis